Cardiolipin Biosynthesis CL(18:1(9Z)/20:2(11Z,14Z)/20:5(5Z,8Z,11Z,14Z,17Z)/14:0) (SMP0292722)

Organism: Mus musculus
Category: Metabolite Pathway / Metabolic

Description:
Cardiolipin (CL) is an important component of the inner mitochondrial membrane where it constitutes about 20% of the total lipid composition. It is essential for the optimal function of numerous enzymes that are involved in mitochondrial energy metabolism (Wikipedia). Cardiolipin biosynthesis occurs mainly in the mitochondria, but there also exists an alternative synthesis route for CDP-diacylglycerol that takes place in the endoplasmic reticulum. This second route may supplement this pathway. All membrane-localized enzymes are coloured dark green in the image. First, dihydroxyacetone phosphate (or glycerone phosphate) from glycolysis is used by the cytosolic enzyme glycerol-3-phosphate dehydrogenase [NAD(+)] to synthesize sn-glycerol 3-phosphate. Second, the mitochondrial outer membrane enzyme glycerol-3-phosphate acyltransferase esterifies an acyl-group to the sn-1 position of sn-glycerol 3-phosphate to form 1-acyl-sn-glycerol 3-phosphate (lysophosphatidic acid or LPA). Third, the enzyme 1-acyl-sn-glycerol-3-phosphate acyltransferase converts LPA into phosphatidic acid (PA or 1,2-diacyl-sn-glycerol 3-phosphate) by esterifying an acyl-group to the sn-2 position of the glycerol backbone. PA is then transferred to the inner mitochondrial membrane to continue cardiolipin synthesis. Fourth, magnesium-dependent phosphatidate cytidylyltransferase catalyzes the conversion of PA into CDP-diacylglycerol. Fifth, CDP-diacylglycerol--glycerol-3-phosphate 3-phosphatidyltransferase synthesizes phosphatidylglycerophosphate (PGP). Sixth, phosphatidylglycerophosphatase and protein-tyrosine phosphatase dephosphorylates PGP to form phosphatidylglycerol (PG). Last, cardiolipin synthase catalyzes the synthesis of cardiolipin by transferring a phosphatidyl group from a second CDP-diacylglycerol to PG. It requires a divalent metal cation cofactor.

Proteins:
Glycerol-3-phosphate dehydrogenase [NAD(+)], cytoplasmic (Gpd1, P13707); Glycerol-3-phosphate dehydrogenase [NAD(+)], cytoplasmic (Gpd1, Q5DTS5); 1-Acyl-sn-glycerol-3-phosphate acyltransferase epsilon (Agpat5, Q9D1E8); 1-acyl-sn-glycerol-3-phosphate acyltransferase epsilon (Agpat5, Q8CGN6); Phosphatidate cytidylyltransferase 2 (Cds2, Q99L43); Phosphatidate cytidylyltransferase 2 (Cds2, Q6NSU1); CDP-diacylglycerol--glycerol-3-phosphate 3-phosphatidyltransferase, mitochondrial (Pgs1, Q8BHF7); CDP-diacylglycerol--glycerol-3-phosphate 3-phosphatidyltransferase, mitochondrial (Pgs1, Q8R4R7); Phosphatidylglycerophosphatase and protein-tyrosine phosphatase 1 (Ptpmt1, Q66GT5); Phosphatidylglycerophosphatase and protein-tyrosine phosphatase 1 (Ptpmt1, Q9D622); Glycerol-3-phosphate acyltransferase; Cardiolipin synthase

Genes in the diagram:
Gpam, Crls1

Metabolites:
Coenzyme A; Cytidine monophosphate; Cytidine triphosphate; Dihydroxyacetone phosphate; Eicosadienoyl-CoA; Glycerol 3-phosphate; Hydrogen Ion; LysoPA(18:1(9Z)/0:0); NAD; NADH; Oleoyl-CoA; PA(18:1(9Z)/20:2(11Z,14Z)); PG(16:0/16:0); Phosphate; Pyrophosphate; Water

Reactions among these elements:
1. Dihydroxyacetone phosphate + NADH => Glycerol 3-phosphate + NAD; catalysed by Glycerol-3-phosphate dehydrogenase [NAD(+)], cytoplasmic (Gpd1)
2. Oleoyl-CoA + Glycerol 3-phosphate => Coenzyme A + LysoPA(18:1(9Z)/0:0); catalysed by Glycerol-3-phosphate acyltransferase (Gpam), glycerol-3-phosphate acyltransferase
3. LysoPA(18:1(9Z)/0:0) + Eicosadienoyl-CoA => Coenzyme A + PA(18:1(9Z)/20:2(11Z,14Z)); catalysed by 1-Acyl-sn-glycerol-3-phosphate acyltransferase epsilon

References:
PMID 3027100, PMID 3755721, PMID 3015943, PMID 1721057, PMID 16682971, PMID 16141072